Riboflavin metabolism in an organism or community that the file does not name
Subsystem of model (segrelab/GEM-hot1a3), a genome-scale metabolic model of an organism or community that the file does not name. It holds 9 reactions and 6 genes.
The model file names no subsystems; reactions are grouped by the subsystem or pathway that their identifiers have in BiGG, VMH, KEGG or MetaCyc, so a group may be only a fragment of its pathway.

1. D-ribulose 5-phosphate formate-lyase (L-3,4-dihydroxybutan-2-one 4-phosphate-forming) (rxn05040_c0), EC 4.1.99.12
   D-Ribulose5-phosphate -> Formate + H+ + 3-4-dihydroxy-2-butanone4-phosphate  (cytosol)
   Genes: ACZ81_RS13030

2. 5-amino-6-(D-ribitylamino)uracil butanedionetransferase (rxn03080_c0), EC 2.5.1.78
   4--1-D-Ribitylamino-5-aminouracil + 3-4-dihydroxy-2-butanone4-phosphate -> 2 H2O + Phosphate + H+ + 6-7-Dimethyl-8--1-D-ribityllumazine  (cytosol)
   Genes: ACZ81_RS13025

3. 6,7-Dimethyl-8-(1-D-ribityl)lumazine:6,7-dimethyl-8-(1-D-ribityl)lumazine 2,3-butanediyltransferase (rxn00048_c0), EC 2.5.1.9
   H+ + 2 6-7-Dimethyl-8--1-D-ribityllumazine -> Riboflavin + 4--1-D-Ribitylamino-5-aminouracil  (cytosol)
   Genes: ACZ81_RS13035

4. ATP:riboflavin 5'-phosphotransferase (rxn00392_c0), EC 2.7.1.26
   ATP + Riboflavin <-> ADP + FMN + H+  (cytosol)
   Genes: ACZ81_RS13260

5. ATP:FMN adenylyltransferase (rxn00122_c0), EC 2.7.7.2
   ATP + FMN -> PPi + FAD  (cytosol)
   Genes: ACZ81_RS13260

6. GTP 7,8-8,9-dihydrolase (diphosphate-forming) (rxn00300_c0), EC 3.5.4.25
   3 H2O + GTP -> PPi + Formate + 3 H+ + 2,5-Diamino-6-(5'-phosphoribosylamino)-4-pyrimidineone  (cytosol)
   Genes: ACZ81_RS00760 and ACZ81_RS13030

7. 2,5-Diamino-6-hydroxy-4-(5-phosphoribosylamino)-pyrimidine 2-aminohydrolase (rxn02475_c0), EC 3.5.4.26
   H2O + H+ + 2,5-Diamino-6-(5'-phosphoribosylamino)-4-pyrimidineone -> NH3 + 5-Amino-6--5-phosphoribosylaminouracil  (cytosol)
   Genes: ACZ81_RS13040

8. 5-amino-6-(5-phosphoribitylamino)uracil:NADP+ 1'-oxidoreductase (rxn02474_c0), EC 1.1.1.193
   NADP + 5-Amino-6--5-phosphoribitylaminouracil <-> NADPH + H+ + 5-Amino-6--5-phosphoribosylaminouracil  (cytosol)
   Genes: ACZ81_RS13040

9. 2,5-diamino-6-ribitylamino-4(3H)-pyrimidinone 5'-phosphate deaminase (rxn10506_c0), EC 3.5.4.-
   H2O + H+ + 2,5-diamino-6-ribitylamino-4(3H)-pyrimidinone 5'-phosphate -> NH3 + 5-Amino-6--5-phosphoribitylaminouracil  (cytosol)
   Genes: ACZ81_RS13040

Genes: ACZ81_RS13030, ACZ81_RS00760, ACZ81_RS13260, ACZ81_RS13025, ACZ81_RS13035, ACZ81_RS13040